Terpenoid backbone biosynthesis in Escherichia coli O26 H11 str CVM10026
Subsystem of AGORA2 Escherichia coli O26 H11 str CVM10026, a genome-scale metabolic model of Escherichia coli O26 H11 str CVM10026, version 2.01. It holds 16 reactions and 9 genes.

1. 1-deoxy-D-xylulose 5-phosphate synthase, EC 4.1.3.37
   Glyceraldehyde 3-phosphate + proton + Pyruvate → Carbon dioxide + 1-deoxy-D-xylulose 5-phosphate  (cytosol)
   Genes: 1165951.3.2828.peg

2. 1-deoxy-D-xylulose reductoisomerase, reversible, EC 1.1.1.267
   1-deoxy-D-xylulose 5-phosphate + proton + Nicotinamide adenine dinucleotide phosphate - reduced ⇌ 2-C-methyl-D-erythritol 4-phosphate + Nicotinamide adenine dinucleotide phosphate  (cytosol)
   Genes: BC59_RS04395

3. 2-C-methyl-D-erythritol 4-phosphate cytidylyltransferase, EC 2.7.7.60
   2-C-methyl-D-erythritol 4-phosphate + CTP + proton → 4-(cytidine 5-diphospho)-2-C-methyl-D-erythritol + Diphosphate  (cytosol)
   Genes: BC59_RS11060

4. 4-(cytidine 5-diphospho)-2-C-methyl-D-erythritol kinase, EC 2.7.1.148
   4-(cytidine 5-diphospho)-2-C-methyl-D-erythritol + ATP → 2-phospho-4-(cytidine 5-diphospho)-2-C-methyl-D-erythritol + ADP + proton  (cytosol)
   Genes: BC59_RS27065

5. 2-C-methyl-D-erythritol 2,4-cyclodiphosphate synthase, EC 4.6.1.12
   2-phospho-4-(cytidine 5-diphospho)-2-C-methyl-D-erythritol → 2-C-methyl-D-erythritol 2,4-cyclodiphosphate + CMP  (cytosol)
   Genes: BC59_RS11065

6. 2C-methyl-D-erythritol 2,4 cyclodiphosphate dehydratase, EC 1.17.7.1
   2-C-methyl-D-erythritol 2,4-cyclodiphosphate + Nicotinamide adenine dinucleotide - reduced → 1-hydroxy-2-methyl-2-(E)-butenyl 4-diphosphate + Water + Nicotinamide adenine dinucleotide  (cytosol)
   Genes: BC59_RS07070

7. 1-hydroxy-2-methyl-2-(E)-butenyl 4-diphosphate reductase (dmpp), EC 1.17.1.2
   1-hydroxy-2-methyl-2-(E)-butenyl 4-diphosphate + proton + Nicotinamide adenine dinucleotide - reduced → Dimethylallyl diphosphate + Water + Nicotinamide adenine dinucleotide  (cytosol)
   Genes: BC59_RS00380

8. 4-hydroxy-3-methylbut-2-enyl diphosphate reductase (NADP), reversible, EC 1.17.1.2
   1-hydroxy-2-methyl-2-(E)-butenyl 4-diphosphate + proton + Nicotinamide adenine dinucleotide phosphate - reduced ⇌ Dimethylallyl diphosphate + Water + Nicotinamide adenine dinucleotide phosphate  (cytosol)
   Genes: BC59_RS00380

9. 1-hydroxy-2-methyl-2-(E)-butenyl 4-diphosphate reductase (ipdp), EC 1.17.1.2
   1-hydroxy-2-methyl-2-(E)-butenyl 4-diphosphate + proton + Nicotinamide adenine dinucleotide - reduced → Water + Isopentenyl diphosphate + Nicotinamide adenine dinucleotide  (cytosol)
   Genes: BC59_RS00380

10. geranylgeranyltranstransferase, EC 2.5.1.81
   2-trans,6-trans,10-trans-geranylgeranyl diphosphate(3-) + Isopentenyl diphosphate → all-trans-Pentaprenyl diphosphate + Diphosphate  (cytosol)
   Genes: BC59_RS20930

11. trans-pentaprenyltranstransferase, EC 2.5.1.90
   Isopentenyl diphosphate + all-trans-Pentaprenyl diphosphate → all-trans-Hexaprenyl diphosphate + Diphosphate  (cytosol)
   Genes: BC59_RS20930

12. trans-hexaprenyltranstransferase, EC 2.5.1.30
   all-trans-Hexaprenyl diphosphate + Isopentenyl diphosphate → all-trans-Heptaprenyl diphosphate + Diphosphate  (cytosol)
   Genes: BC59_RS20930

13. all-trans-Heptaprenyltransferase, EC 2.5.1.90
   all-trans-Heptaprenyl diphosphate + Isopentenyl diphosphate → all-trans-Octaprenyl diphosphate + Diphosphate  (cytosol)
   Genes: BC59_RS20930

14. prenyl transferase, EC 2.5.1.30
   Farnesyl diphosphate + 4 Isopentenyl diphosphate → all-trans-Heptaprenyl diphosphate + 4 Diphosphate  (cytosol)

15. isopentenyl-diphosphateNAD(P)+ oxidoreductase, EC 1.17.1.2
   1-hydroxy-2-methyl-2-(E)-butenyl 4-diphosphate + proton + Nicotinamide adenine dinucleotide phosphate - reduced → Water + Isopentenyl diphosphate + Nicotinamide adenine dinucleotide phosphate  (cytosol)
   Genes: BC59_RS00380

16. solanesyl-diphosphate:4-hydroxybenzoate nonaprenyltransferase
   4-hydroxybenzoate + all-trans-Nonaprenyl diphosphate; solanesyl diphosphate ⇌ Nonaprenyl-4-hydroxybenzoate + Diphosphate  (cytosol)
   Genes: BC59_RS09810

Genes: BC59_RS27065, BC59_RS00380, BC59_RS04395, 1165951.3.2828.peg, BC59_RS20930, BC59_RS07070, BC59_RS11065, BC59_RS11060, BC59_RS09810